Path2Models BMID000000140546: Glyoxylate and dicarboxylate metabolism
Organism: Desulfobacca acetoxidans (strain ATCC 700848 / DSM 11109 / ASRB2)
21 reactions and 23 genes.
The model assigns no subsystems; reactions are grouped by the KEGG pathway of their KEGG reaction, so a group may be only a fragment of its pathway. Arrows are two-way because the pipeline did not curate directions.

1. isocitrate hydro-lyase (cis-aconitate-forming) (MNXR30609_i), EC 4.2.1.3
   H2O + cis-aconitate(3-) ⇌ isocitrate(3-)  (intracellular)
   Genes: Desac_1531

2. citrate hydro-lyase (cis-aconitate-forming) (MNXR443_i), EC 4.2.1.3, 4.2.1.4
   H2O + cis-aconitate(3-) ⇌ citrate  (intracellular)
   Genes: Desac_1531 or MetaCyc_GHK9_1558_MONOMER

3. acetyl-CoA:oxaloacetate C-acetyltransferase (thioester-hydrolysing) (MNXR1298_i), EC 2.3.3.1, 2.3.3.3, 4.1.3.7
   H2O + acetyl-CoA(4-) + oxaloacetate ⇌ H(+) + CoA + citrate  (intracellular)

4. L-Glutamate:ammonia ligase (ADP-forming) (MNXR32767_i), EC 6.3.1.2
   H(+) + L-glutamine zwitterion + ADP + phosphate ⇌ NH4(+) + ATP + L-glutamate  (intracellular)
   Genes: Desac_1040 or MetaCyc_GHK9_1056_MONOMER

5. L-glutamate:ferredoxin oxidoreductase (transaminating) (MNXR35431_i), EC 1.4.7.1
   2 H(+) + 2 reduced ferredoxin + 2-oxoglutarate + L-glutamine zwitterion ⇌ 2 oxidized ferredoxin + 2 L-glutamate  (intracellular)
   Genes: MetaCyc_GHK9_1053_MONOMER or MetaCyc_GHK9_1952_MONOMER

6. glycine synthase (MNXR2758_i), EC 1.4.4.2, 1.8.1.4, 2.1.2.10
   glycine + (6S)-5,6,7,8-tetrahydrofolate + NAD(+) ⇌ NADH(2-) + CO(2) + NH4(+) + (6R)-5,10-methylenetetrahydrofolate  (intracellular)
   Genes: Desac_2560 or MetaCyc_GHK9_2604_MONOMER

7. Formate:NAD+ oxidoreductase (MNXR2200_i), EC 1.2.1.2
   formate + NAD(+) ⇌ NADH(2-) + CO(2)  (intracellular)
   Genes: Desac_1056 or Desac_1067 or Desac_1071 or Desac_1073

8. (S)-malate:NAD+ oxidoreductase (MNXR3464_i), EC 1.1.1.299, 1.1.1.37, 1.1.1.38
   H(+) + NADH(2-) + oxaloacetate ⇌ NAD(+) + (S)-malate  (intracellular)
   Genes: Desac_0037

9. acetyl-CoA:glyoxylate C-acetyltransferase (thioester-hydrolysing, carboxymethyl-forming) (MNXR3388_i), EC 2.3.3.9, 4.1.3.2
   H2O + acetyl-CoA(4-) + glyoxylate ⇌ H(+) + CoA + (S)-malate  (intracellular)

10. Glycolate:NAD+ oxidoreductase (MNXR2759_i), EC 1.1.1.26, 1.1.1.29, 1.1.1.79
   H(+) + NADH(2-) + glyoxylate ⇌ glycolate + NAD(+)  (intracellular)
   Genes: Desac_0637 or Desac_0638

11. Glycolate:oxygen 2-oxidoreductase (MNXR2764_i), EC 1.1.3.-, 1.1.3.15
   hydrogen peroxide + glyoxylate ⇌ glycolate + dioxygen  (intracellular)
   Genes: Desac_0637 or Desac_0638

12. glycolate:NADP+ oxidoreductase (MNXR2760_i), EC 1.1.1.26, 1.1.1.79
   H(+) + NADPH + glyoxylate ⇌ glycolate + NADP(+)  (intracellular)
   Genes: Desac_0637 or Desac_0638

13. glycolate:acceptor 2-oxidoreductase (MNXR56637_i), EC 1.1.99.14
   AH2 + glyoxylate ⇌ glycolate + an oxidized electron acceptor  (intracellular)
   Genes: Desac_0637 or Desac_0638

14. hydrogen-peroxide:hydrogen-peroxide oxidoreductase (MNXR1045_i), EC 1.11.1.21, 1.11.1.6
   2 H2O + dioxygen ⇌ 2 hydrogen peroxide  (intracellular)
   Genes: Desac_1168 or MetaCyc_GHK9_1187_MONOMER

15. 5,10-Methylenetetrahydrofolate:glycine hydroxymethyltransferase (MNXR2619_i), EC 2.1.2.1
   (6R)-5,10-methylenetetrahydrofolate + H2O + glycine ⇌ L-serine + (6S)-5,6,7,8-tetrahydrofolate  (intracellular)
   Genes: Desac_0555 or MetaCyc_GHK9_563_MONOMER

16. L-Serine:glyoxylate aminotransferase (MNXR5465_i), EC 2.6.1.45
   L-serine + glyoxylate ⇌ glycine + 3-hydroxypyruvate  (intracellular)
   Genes: Desac_0555 or MetaCyc_GHK9_1297_MONOMER

17. 10-Formyltetrahydrofolate amidohydrolase (MNXR2317_i), EC 3.5.1.10
   H2O + 10-formyltetrahydrofolate(2-) ⇌ H(+) + formate + (6S)-5,6,7,8-tetrahydrofolate  (intracellular)

18. (R)-Methylmalonyl-CoA CoA-carbonylmutase (MNXR3604_i), EC 5.4.99.2
   succinyl-CoA(5-) ⇌ (R)-methylmalonyl-CoA(5-)  (intracellular)
   Genes: Desac_0568 or Desac_0569

19. Methylmalonyl-CoA epimerase (MNXR3601_i), EC 5.1.99.1
   (R)-methylmalonyl-CoA(5-) ⇌ (S)-methylmalonyl-CoA(5-)  (intracellular)
   Genes: Desac_0969

20. (2S)-ethylmalonyl-CoA epimerase (MNXR61288_i), EC 5.1.99.1
   (2S)-ethylmalonyl-CoA ⇌ (S)-ethylmalonyl-CoA  (intracellular)
   Genes: Desac_0969

21. (3R)-3-Hydroxybutanoyl-CoA hydro-lyase (MNXR154_i), EC 1.1.1.36, 4.2.1.55
   H2O + crotonoyl-CoA(4-) ⇌ (R)-3-hydroxybutanoyl-CoA(4-)  (intracellular)